iJN1462 (nk17111025-hub/ATCC23270-GEM): Arginine and proline metabolism
Organism: Pseudomonas putida KT2440
42 reactions and 52 genes.
The model file names no subsystems; reactions are grouped by the subsystem or pathway that their identifiers have in BiGG, VMH, KEGG or MetaCyc, so a group may be only a fragment of its pathway.

reaction | equation | compartment | EC | gene rule | PMID
acetylornithine deacetylase | N2 AcetylL ornithine + H2O → Acetate + Ornithine | cytosol | 3.5.1.14, 3.5.1.16 | argE [PP_5186] or argJ [PP_1346] | -
ornithine carbamoyltransferase irreversible | Carbamoyl_phosphate + Ornithine → L_Citrulline + H + Phosphate | cytosol | 2.1.3.3 | argF [PP_1079] and arcB [PP_1000] | -
argininosuccinate synthase | L_Aspartate + ATP + L_Citrulline → AMP + N omega L Arginino succinate + H + Diphosphate | cytosol | 6.3.4.5 | argG [PP_1088] | -
argininosuccinate lyase | N omega L Arginino succinate ⇌ L_Arginine + Fumarate | cytosol | 4.3.2.1 | argH [PP_0184] | -
arginine decarboxylase | L_Arginine + H → Agmatine + CO2 | cytosol | 4.1.1.19 | speA [PP_0567] | -
agmatinase | Agmatine + H2O → Putrescine + Urea | cytosol | 3.5.3.11 | speB [PP_2196] | -
Putrescine Transaminase | 2_Oxoglutarate + Putrescine → 4_Aminobutanal + L_Glutamate | cytosol | 2.6.1.29, 2.6.1.82 | spuC-II [PP_5182] or spuC-I [PP_2180] | -
Aminobutyraldehyde dehydrogenase | 4_Aminobutanal + H2O + Nicotinamide adenine dinucleotide → 4_Aminobutanoate + 2 H + Nicotinamide adenine dinucleotide reduced | cytosol | 1.2.1.-, 1.2.1.19, 1.2.1.3 | kauB [PP_5278] or patD [PP_1481] or prr [PP_2801] | -
4 aminobutyrate transaminase | 4_Aminobutanoate + 2_Oxoglutarate → L_Glutamate + Succinic_semialdehyde | cytosol | 2.6.1.19 | gabT [PP_0214] or PP_4108 | -
N acetylglutamate synthase | Acetyl_CoA + L_Glutamate → N AcetylL glutamate + Coenzyme_A + H | cytosol | 2.3.1.1 | argA [PP_5185] | -
acetylglutamate kinase | N AcetylL glutamate + ATP → N AcetylL glutamyl 5 phosphate + ADP | cytosol | 2.7.2.8 | argB [PP_5289] | -
N acetyl g glutamyl phosphate reductase | N AcetylL glutamate 5 semialdehyde + Nicotinamide adenine dinucleotide phosphate + Phosphate ⇌ N AcetylL glutamyl 5 phosphate + H + Nicotinamide adenine dinucleotide phosphate reduced | cytosol | 1.2.1.38 | PP_3633 or argC [PP_0432] | -
acetylornithine transaminase | N2 AcetylL ornithine + 2_Oxoglutarate ⇌ N AcetylL glutamate 5 semialdehyde + L_Glutamate | cytosol | 2.6.1.11 | astC [PP_4481] | -
N acetylornithine deacetylase | N AcetylL glutamate 5 semialdehyde + H2O → Acetate + L Glutamate 5 semialdehyde | cytosol | - | argE [PP_5186] | -
L glutamate 5 semialdehyde dehydratase spontaneous | L Glutamate 5 semialdehyde → 1 Pyrroline 5 carboxylate + H2O + H | cytosol | - | PP_s0001 | -
1 pyrroline 5 carboxylate dehydrogenase | 1 Pyrroline 5 carboxylate + 2 H2O + Nicotinamide adenine dinucleotide → L_Glutamate + H + Nicotinamide adenine dinucleotide reduced | cytosol | 1.2.1.88, 1.5.1.12 | putA [PP_4947] | -
glutamate 5 kinase | ATP + L_Glutamate → ADP + L Glutamate 5 phosphate | cytosol | 2.7.2.11 | proB [PP_0691] | -
glutamate 5 semialdehyde dehydrogenase | L Glutamate 5 phosphate + H + Nicotinamide adenine dinucleotide phosphate reduced → L Glutamate 5 semialdehyde + Nicotinamide adenine dinucleotide phosphate + Phosphate | cytosol | 1.2.1.41 | proA [PP_4811] | -
Glutamate-5-semialdehyde dehydrogenase | L Glutamate 5 phosphate + H + Nicotinamide adenine dinucleotide phosphate reduced ⇌ L Glutamate 5 semialdehyde + Nicotinamide adenine dinucleotide phosphate + Phosphate | cytosol | 1.2.1.41 | proA [PP_4811] | -
2 keto 4 methylthiobutyrate transamination | 2 keto 4 methylthiobutyrate + L_Glutamate → 2_Oxoglutarate + L_Methionine | cytosol | 2.6.1.5, 2.6.1.57 | amaC [PP_3590] or tyrB [PP_1972] | -
Succinylornithine transaminase | 2_Oxoglutarate + N2 SuccinylL ornithine → L_Glutamate + N2 SuccinylL glutamate 5 semialdehyde | cytosol | 2.6.1.81 | astC [PP_4481] | -
Succinylglutamic semialdehyde dehydrogenase | H2O + Nicotinamide adenine dinucleotide + N2 SuccinylL glutamate 5 semialdehyde → 2 H + Nicotinamide adenine dinucleotide reduced + N2 SuccinylL glutamate | cytosol | 1.2.1.71 | astD [PP_4478] | -
Succinylglutamate desuccinylase | H2O + N2 SuccinylL glutamate → L_Glutamate + Succinate | cytosol | 3.5.1.96 | astE [PP_4475] | -
pyrroline 5 carboxylate reductase | 1 Pyrroline 5 carboxylate + 2 H + Nicotinamide adenine dinucleotide phosphate reduced → Nicotinamide adenine dinucleotide phosphate + L_Proline | cytosol | 1.5.1.2 | proI [PP_5095] or proC [PP_3778] | -
Proline dehydrogenase | Flavin adenine dinucleotide oxidized + L_Proline → 1 Pyrroline 5 carboxylate + Flavin adenine dinucleotide reduced + H | cytosol | 1.5.-.-, 1.5.99.8 | putA [PP_4947] | -
succinate semialdehyde dehydrogenase NAD | H2O + Nicotinamide adenine dinucleotide + Succinic_semialdehyde → 2 H + Nicotinamide adenine dinucleotide reduced + Succinate | cytosol | 1.2.1.16, 1.2.1.24 | sad-II [PP_3151] | -
succinate semialdehyde dehydrogenase NADP | H2O + Nicotinamide adenine dinucleotide phosphate + Succinic_semialdehyde → 2 H + Nicotinamide adenine dinucleotide phosphate reduced + Succinate | cytosol | 1.2.1.16, 1.2.1.79 | gabD-I [PP_0213] or sad-I [PP_2488] or sad-II [PP_3151] or gabD-II [PP_4422] | -
L Arginine pyruvate transaminase | L_Arginine + Pyruvate ⇌ 2_Oxoarginine + L_Alanine | cytosol | 2.6.1.84 | aruH [PP_3721] | -
Oxoarginine decarboxylase | 2_Oxoarginine + H → CO2 + 4_Guanidinobutanal | cytosol | 4.1.1.75 | PP_1394 or aruI [PP_3723] | -
4 Guanidinobutanoate | 4_Guanidinobutanal + H2O + Nicotinamide adenine dinucleotide → 4_Guanidinobutanoate + 2 H + Nicotinamide adenine dinucleotide reduced | cytosol | 1.2.1.54 | kauB [PP_5278] | -
4 guanidinobutanoate amidinohydrolase | 4_Guanidinobutanoate + H2O → 4_Aminobutanoate + Urea | cytosol | 3.5.3.7 | PP_4523 | -
Arginine succinyltransferase | L_Arginine + Succinyl_CoA → Coenzyme_A + H + N2 SuccinylL arginine | cytosol | 2.3.1.109 | astA-I [PP_4479] and astA-II [PP_4480] | -
Succinylarginine dihydrolase | 2 H2O + 2 H + N2 SuccinylL arginine → CO2 + 2 Ammonium + N2 SuccinylL ornithine | cytosol | 3.5.3.23 | astB [PP_4477] | -
Arginine deiminase | L_Arginine + H2O + H → L_Citrulline + Ammonium | cytosol | 3.5.3.6 | arcA [PP_1001] | -
ornithine carbamoyltransferase catabolic | L_Citrulline + H + Phosphate → Carbamoyl_phosphate + Ornithine | cytosol | - | arcB [PP_1000] | -
ornithine cyclodeaminase | Ornithine → Ammonium + L_Proline | cytosol | 4.3.1.12 | PP_3190 or PP_3533 or ocd [PP_4431] | -
Ornithine Decarboxylase | H + Ornithine → CO2 + Putrescine | cytosol | 4.1.1.17 | speC [PP_0864] | -
arginine racemase | L_Arginine ⇌ D_Arginine | cytosol | - | alr [PP_3722] | -
aminopeptidase pro gly | H2O + L_Prolinylglycine → Glycine + L_Proline | cytosol | - | pepA [PP_0980] or pepN [PP_2017] | -
arginine decarboxylase | L_Arginine + H → Agmatine + CO2 | periplasm | 4.1.1.19 | speA [PP_0567] | -
carbamoyl phosphate synthase glutamine hydrolysing | 2 ATP + L_Glutamine + H2O + Bicarbonate → 2 ADP + Carbamoyl_phosphate + L_Glutamate + 2 H + Phosphate | cytosol | 6.3.5.5 | carB [PP_4723] and carA [PP_4724] | -
5 methylthioribose 1 phosphate isomerase | 5 Methylthio 5 deoxy D ribose 1 phosphate ⇌ 5 Methylthio 5 deoxy D ribulose 1 phosphate | cytosol | 5.3.1.23 | mtnA [PP_1766] | -